reductive glycine pathway of autotrophic CO2 fixation in an organism or community that the file does not name
Subsystem of filtered-Reactions.tbl (DriesClose/Validation-PaRMMoSaHN), a genome-scale metabolic model of an organism or community that the file does not name. It holds 4 reactions and 4 genes.

1. ATP:acetate phosphotransferase (rxn00225_c0), EC 2.7.2.1
   ATP + Acetate <=> ADP + Acetylphosphate  (cytosol)
   Genes: KDHFCO_11885 or KDHFCO_11890

2. Formate:tetrahydrofolate ligase (ADP-forming) (rxn00690_c0), EC 6.3.4.3
   ATP + Formate + Tetrahydrofolate => Phosphate + ADP + 10-Formyltetrahydrofolate  (cytosol)
   Genes: KDHFCO_08270

3. 5,10-Methenyltetrahydrofolate 5-hydrolase(decyclizing) (rxn01211_c0), EC 3.5.4.9
   H2O + 5-10-Methenyltetrahydrofolate <=> H+ + 10-Formyltetrahydrofolate  (cytosol)
   Genes: KDHFCO_08795

4. 5,10-methylenetetrahydrofolate:NADP+ oxidoreductase (rxn00907_c0), EC 1.5.1.5
   NADP + 5-10-Methylenetetrahydrofolate <=> NADPH + 5-10-Methenyltetrahydrofolate  (cytosol)
   Genes: KDHFCO_08795

Genes: KDHFCO_11885, KDHFCO_11890, KDHFCO_08270, KDHFCO_08795